Arginine and proline metabolism in Staphylococcus aureus M0628
Subsystem of AGORA2 Staphylococcus aureus M0628, a genome-scale metabolic model of Staphylococcus aureus M0628, version 2.01. It holds 24 reactions and 25 genes.

- 5-Deoxyadenosine + H2O → 5-deoxyribose + Adenine in the cytosol. 5-deoxyadenosine nuclosidase, no gene assigned.
- N(2)-acetyl-L-ornithine + 2-Oxoglutarate ⇌ 2-acetamido-5-oxopentanoate + L-glutamate in the cytosol. acetylornithine transaminase (EC 2.6.1.11), encoded by 1158461.3.2353_7.peg.
- N(2)-acetyl-L-ornithine + L-glutamate ⇌ N-acetyl-L-glutamate(2-) + Ornithine in the cytosol. ornithine transacetylase (EC 2.3.1.35), encoded by 1158461.3.1493_17.peg.
- N-acetyl-L-glutamate(2-) + ATP → N-acetyl-L-gamma-glutamyl phosphate(3-) + ADP in the cytosol. acetylglutamate kinase (EC 2.7.2.8), encoded by 1158461.3.2352_19_1.peg.
- 2-Oxoglutarate + Ornithine → L-Glutamate 5-semialdehyde + L-glutamate in the cytosol. ornithine transaminase (EC 2.6.1.13), encoded by U5C_RS15755.
- S-Adenosyl-L-methionine + H+ → S-Adenosylmethioninamine + CO2 in the cytosol. Adenosylmethionine Decarboxylase (EC 4.1.1.50), no gene assigned.
- Allophanate + H2O + 3 H+ → 2 CO2 + 2 Ammonium in the cytosol. allophanate hydrolase (EC 3.5.1.54), encoded by (U5C_RS09105 or U5C_RS05180) and (U5C_RS05185 or U5C_RS09100).
- 4-Guanidinobutanamide + H2O → 4-Guanidinobutanoate + Ammonium in the cytosol. amidase (EC 3.5.1.4), encoded by U5C_RS11560.
- H2O + 2-Phenylacetamide → Ammonium + phenylacetate in the cytosol. amidase (EC 3.5.1.4), encoded by U5C_RS11560.
- Acetamide + H2O → Acetate + Ammonium in the cytosol. amidase (EC 3.5.1.4), encoded by U5C_RS11560.
- Acrylamide + H2O → acrylate + Ammonium in the cytosol. amidase (EC 3.5.1.4), encoded by U5C_RS11560.
- L-arginine + H2O → L-citrulline + Ammonium in the cytosol. Arginine deiminase (EC 3.5.3.6), encoded by U5C_RS14520.
- L-arginine + H+ → agmatinium(2+) + CO2 in the cytosol. arginine decarboxylase (EC 4.1.1.19), encoded by U5C_RS03985.
- agmatinium(2+) + H2O → Putrescine + Urea in the cytosol. agmatinase (EC 3.5.3.11), no gene assigned.
- H2O + 2 H+ + Urea → CO2 + 2 Ammonium in the cytosol. urease (EC 3.5.1.5), encoded by (U5C_RS12815 and U5C_RS12820 and U5C_RS12810) or (U5C_RS12840 and U5C_RS12830 and U5C_RS12825 and U5C_RS12835).
- ATP + CO2 + Ammonium ⇌ ADP + Carbamoyl phosphate + 2 H+ in the cytosol. Carbamate kinase (EC 2.7.2.2), encoded by U5C_RS14505 or U5C_RS06935.
- 2-Oxoglutarate + erythro-4-hydroxy-L-glutamate(1-) → 4-hydroxy-2-oxoglutarate(2-) + L-glutamate in the cytosol. L-Erythro-4-Hydroxyglutamate:2-Oxoglutarate Aminotransferase (EC 2.6.1.1), encoded by U5C_RS11200.
- 5-Methylthioadenosine + H2O → 5-Methylthio-D-ribose + Adenine in the cytosol. methylthioadenosine nucleosidase (EC 3.2.2.16), encoded by U5C_RS09050 and U5C_RS09050.
- L-arginine + H+ + NADPH + O2 → H2O + NADP+ + N-(omega)-Hydroxyarginine in the cytosol. Nitric Oxide Synthase (Intermediate Forming) (EC 1.14.13.39), encoded by U5C_RS11095.
- NADPH + 2 N-(omega)-Hydroxyarginine + 2 O2 → 2 L-citrulline + 2 H2O + H+ + NADP+ + 2 Nitric oxide in the cytosol. N-(omega)-Hydroxyarginine,NADPH:oxygen oxidoreductase (nitric-oxide-forming) (EC 1.14.13.165), encoded by U5C_RS11095.
- NADP+ + L-proline ⇌ 1-Pyrroline-5-carboxylate + 2 H+ + NADPH in the cytosol. L-ProlineNADP+ 5-oxidoreductase (EC 1.5.1.2), encoded by U5C_RS08585.
- NAD+ + L-proline → 1-Pyrroline-5-carboxylate + 2 H+ + NADH in the cytosol. L-ProlineNAD+ 5-Oxidoreductase (EC 1.5.1.2, 1.5.99.8), encoded by U5C_RS08585.
- FAD + L-proline → 1-Pyrroline-5-carboxylate + FADH2 + H+ in the cytosol. Proline Dehydrogenase (EC 1.5.-.-, 1.5.99.8), encoded by U5C_RS09855.
- trans-4-hydroxy-L-proline + FAD ⇌ L-1-Pyrroline-3-hydroxy-5-carboxylate + FADH2 + H+ in the cytosol. Proline dehydrogenase (trans-4-Hydroxy-L-proline) (EC 1.5.99.8), encoded by U5C_RS09855.